Vibrionaceae_NWS_MAG_00017_testmultiplegenomes (TheMEMOLab/SalmonMicrobialGenomeAtlas_SMGA): Arginine and proline metabolism
Organism: an organism or community that the file does not name
20 reactions and 27 genes.
The model file names no subsystems; reactions are grouped by the subsystem or pathway that their identifiers have in BiGG, VMH, KEGG or MetaCyc, so a group may be only a fragment of its pathway.

1. N succinyl L glutamate amidohydrolase, EC 3.5.1.96
   H2O + N2-Succinyl-L-glutamate ⇌ L-Glutamate + Succinate  (cytosol)
   Genes: Vibrionaceae_NWS_MAG_00017__testmultiplegenomes.RAST.CDS.3101

2. ATP L glutamate 5 phosphotransferase, EC 2.7.2.11
   ATP + L-Glutamate → ADP + L-Glutamate 5-phosphate  (cytosol)
   Genes: Vibrionaceae_NWS_MAG_00017__testmultiplegenomes.RAST.CDS.1612 or Vibrionaceae_NWS_MAG_00017__testmultiplegenomes.RAST.CDS.3200

3. L glutamate 5 semialdehyde NADP plus 5 oxidoreductase phosphorylating, EC 1.2.1.41
   H+ + NADPH + L-Glutamate 5-phosphate → Phosphate + NADP+ + L-Glutamate 5-semialdehyde  (cytosol)
   Genes: Vibrionaceae_NWS_MAG_00017__testmultiplegenomes.RAST.CDS.3199

4. R03314
   L-Glutamate 5-semialdehyde → H2O + H+ + 1-Pyrroline-5-carboxylate  (cytosol)
   Genes: unknown gene

5. L Proline NAD plus 5 oxidoreductase, EC 1.5.1.2
   NAD+ + L-Proline ⇌ 2 H+ + NADH + 1-Pyrroline-5-carboxylate  (cytosol)
   Genes: Vibrionaceae_NWS_MAG_00017__testmultiplegenomes.RAST.CDS.3052

6. L Proline NADP plus 5 oxidoreductase, EC 1.5.1.2
   NADP+ + L-Proline ⇌ 2 H+ + NADPH + 1-Pyrroline-5-carboxylate  (cytosol)
   Genes: Vibrionaceae_NWS_MAG_00017__testmultiplegenomes.RAST.CDS.3052

7. acetyl CoA L glutamate N acetyltransferase, EC 2.3.1.1
   L-Glutamate + Acetyl-CoA → H+ + CoA + N-Acetyl-L-glutamate  (cytosol)
   Genes: Vibrionaceae_NWS_MAG_00017__testmultiplegenomes.RAST.CDS.1172 or Vibrionaceae_NWS_MAG_00017__testmultiplegenomes.RAST.CDS.1216

8. ATP N acetyl L glutamate 5 phosphotransferase, EC 2.7.2.8
   ATP + N-Acetyl-L-glutamate ⇌ ADP + N-Acetyl-L-glutamyl 5-phosphate  (cytosol)
   Genes: Vibrionaceae_NWS_MAG_00017__testmultiplegenomes.RAST.CDS.1214

9. N acetyl L glutamate 5 semialdehyde NADP plus 5 oxidoreductase phosphrylating, EC 1.2.1.38
   H+ + NADPH + N-Acetyl-L-glutamyl 5-phosphate → Phosphate + NADP+ + N-Acetyl-L-glutamate 5-semialdehyde  (cytosol)
   Genes: Vibrionaceae_NWS_MAG_00017__testmultiplegenomes.RAST.CDS.1213

10. N2 succinyl L ornithine 2 oxoglutarate 5 aminotransferase, EC 2.6.1.13, 2.6.1.81
   2-Oxoglutarate + N2-Succinyl-L-ornithine ⇌ L-Glutamate + N2-Succinyl-L-glutamate 5-semialdehyde  (cytosol)
   Genes: Vibrionaceae_NWS_MAG_00017__testmultiplegenomes.RAST.CDS.1511

11. L arginine carboxy lyase agmatine forming, EC 4.1.1.19
   H+ + L-Arginine → CO2 + Agmatine  (cytosol)
   Genes: Vibrionaceae_NWS_MAG_00017__testmultiplegenomes.RAST.CDS.124 or Vibrionaceae_NWS_MAG_00017__testmultiplegenomes.RAST.CDS.1324 or Vibrionaceae_NWS_MAG_00017__testmultiplegenomes.RAST.CDS.1323 or Vibrionaceae_NWS_MAG_00017__testmultiplegenomes.RAST.CDS.1769

12. Agmatine amidinohydrolase, EC 3.5.3.11
   H2O + Agmatine → Urea + Putrescine  (cytosol)
   Genes: Vibrionaceae_NWS_MAG_00017__testmultiplegenomes.RAST.CDS.2736

13. carboxyspermidine NADP plus oxidoreductase, EC 1.5.1.-, 1.5.1.43
   H+ + NADPH + Putrescine + L-Aspartate 4-semialdehyde ⇌ H2O + NADP+ + Carboxyspermidine  (cytosol)
   Genes: Vibrionaceae_NWS_MAG_00017__testmultiplegenomes.RAST.CDS.2277 or Vibrionaceae_NWS_MAG_00017__testmultiplegenomes.RAST.CDS.384

14. carboxyspermidine carboxy lyase spermidine forming, EC 4.1.1.-, 4.1.1.96
   H+ + Carboxyspermidine → CO2 + Spermidine  (cytosol)
   Genes: Vibrionaceae_NWS_MAG_00017__testmultiplegenomes.RAST.CDS.385

15. Agmatine iminohydrolase, EC 3.5.3.12
   H2O + Agmatine → Ammonium + ncptrc  (cytosol)
   Genes: Vibrionaceae_NWS_MAG_00017__testmultiplegenomes.RAST.CDS.2928

16. N Carbamoylputrescine amidohydrolase, EC 3.5.1.53
   H2O + 2 H+ + ncptrc → CO2 + Ammonium + Putrescine  (cytosol)
   Genes: Vibrionaceae_NWS_MAG_00017__testmultiplegenomes.RAST.CDS.2929 or Vibrionaceae_NWS_MAG_00017__testmultiplegenomes.RAST.CDS.518 or Vibrionaceae_NWS_MAG_00017__testmultiplegenomes.RAST.CDS.520

17. N2 Acetyl L ornithine amidohydrolase, EC 3.5.1.14, 3.5.1.16
   H2O + N2-Acetyl-L-ornithine ⇌ Acetate + Ornithine  (cytosol)
   Genes: Vibrionaceae_NWS_MAG_00017__testmultiplegenomes.RAST.CDS.1179 or Vibrionaceae_NWS_MAG_00017__testmultiplegenomes.RAST.CDS.1212

18. N acetyl L citrulline amidohydrolase, EC 3.5.1.16
   H2O + Naccitr_L ⇌ Acetate + L-Citrulline  (cytosol)
   Genes: Vibrionaceae_NWS_MAG_00017__testmultiplegenomes.RAST.CDS.1212 or Vibrionaceae_NWS_MAG_00017__testmultiplegenomes.RAST.CDS.1179

19. L ornithine carboxy lyase putrescine forming, EC 4.1.1.17
   H+ + Ornithine → CO2 + Putrescine  (cytosol)
   Genes: Vibrionaceae_NWS_MAG_00017__testmultiplegenomes.RAST.CDS.122

20. Carbamoyl phosphate L ornithine carbamoyltransferase, EC 2.1.3.3
   Carbamoyl phosphate + Ornithine → H+ + Phosphate + L-Citrulline  (cytosol)
   Genes: Vibrionaceae_NWS_MAG_00017__testmultiplegenomes.RAST.CDS.1957 or Vibrionaceae_NWS_MAG_00017__testmultiplegenomes.RAST.CDS.1695

Genes: Vibrionaceae_NWS_MAG_00017__testmultiplegenomes.RAST.CDS.1612, Vibrionaceae_NWS_MAG_00017__testmultiplegenomes.RAST.CDS.3200, Vibrionaceae_NWS_MAG_00017__testmultiplegenomes.RAST.CDS.1172, Vibrionaceae_NWS_MAG_00017__testmultiplegenomes.RAST.CDS.1216, Vibrionaceae_NWS_MAG_00017__testmultiplegenomes.RAST.CDS.3101, Vibrionaceae_NWS_MAG_00017__testmultiplegenomes.RAST.CDS.124, Vibrionaceae_NWS_MAG_00017__testmultiplegenomes.RAST.CDS.1324, Vibrionaceae_NWS_MAG_00017__testmultiplegenomes.RAST.CDS.1323, Vibrionaceae_NWS_MAG_00017__testmultiplegenomes.RAST.CDS.1769, Vibrionaceae_NWS_MAG_00017__testmultiplegenomes.RAST.CDS.1179, Vibrionaceae_NWS_MAG_00017__testmultiplegenomes.RAST.CDS.1212, Vibrionaceae_NWS_MAG_00017__testmultiplegenomes.RAST.CDS.122, Vibrionaceae_NWS_MAG_00017__testmultiplegenomes.RAST.CDS.2929, Vibrionaceae_NWS_MAG_00017__testmultiplegenomes.RAST.CDS.518, Vibrionaceae_NWS_MAG_00017__testmultiplegenomes.RAST.CDS.520, Vibrionaceae_NWS_MAG_00017__testmultiplegenomes.RAST.CDS.2736, Vibrionaceae_NWS_MAG_00017__testmultiplegenomes.RAST.CDS.3052, Vibrionaceae_NWS_MAG_00017__testmultiplegenomes.RAST.CDS.1957, Vibrionaceae_NWS_MAG_00017__testmultiplegenomes.RAST.CDS.1695, Vibrionaceae_NWS_MAG_00017__testmultiplegenomes.RAST.CDS.2928, Vibrionaceae_NWS_MAG_00017__testmultiplegenomes.RAST.CDS.1214, Vibrionaceae_NWS_MAG_00017__testmultiplegenomes.RAST.CDS.3199, Vibrionaceae_NWS_MAG_00017__testmultiplegenomes.RAST.CDS.1213, Vibrionaceae_NWS_MAG_00017__testmultiplegenomes.RAST.CDS.1511, Vibrionaceae_NWS_MAG_00017__testmultiplegenomes.RAST.CDS.2277, Vibrionaceae_NWS_MAG_00017__testmultiplegenomes.RAST.CDS.384, Vibrionaceae_NWS_MAG_00017__testmultiplegenomes.RAST.CDS.385